chitin degradation III (Serratia) in an organism or community that the file does not name
Subsystem of UTI89 (AuReMe/MeneVal), a genome-scale metabolic model of an organism or community that the file does not name. It holds 3 reactions and 3 genes.

- chitin + H2O -> 2 a chitodextrin in the cytosol. putative lipoprotein, encoded by (UTI89_C3793) or (UTI89_C1846).
- a chitodextrin + H2O -> N,N'-diacetylchitobiose in the cytosol. probable bifunctional chitinase/lysozyme, encoded by UTI89_C3793.
- N,N'-diacetylchitobiose + H2O -> 2 N-Acetyl-D-glucosamine in the cytosol. N,N'-diacetylchitobiose β-N-acetylglucosaminidase, encoded by UTI89_C1235.

Genes: UTI89_C3793, UTI89_C1846, UTI89_C1235